1261065.4 (emmamglass/Gardnerella_Pangenome): Amino sugar and nucleotide sugar metabolism
Organism: Gardnerella vaginalis JCP8070
13 reactions and 12 genes.
The model file names no subsystems; reactions are grouped by the subsystem or pathway that their identifiers have in BiGG, VMH, KEGG or MetaCyc, so a group may be only a fragment of its pathway.
Identifiers like gvh:HMPREF9231_0061 are KEGG genes, often of other species, which seem to stand in for this genome's matching genes.

1. N-Acetyl-D-glucosamine-6-phosphate amidohydrolase, EC 3.5.1.25
   N-Acetyl-D-glucosamine 6-phosphate + H2O <-> Acetate + D-Glucosamine phosphate  (cytosol)
   Genes: gvh:HMPREF9231_0061

2. Phosphoglucosamine Mutase, EC 5.4.2.10
   D-Glucosamine phosphate <-> D-Glucosamine1-phosphate  (cytosol)
   Genes: gvg:HMPREF0421_20430

3. Glucosamine-1-Phosphate N-Acetyltransferase, EC 2.3.1.157
   Acetyl-CoA + D-Glucosamine1-phosphate -> CoA + H+ + N-Acetyl-D-glucosamine1-phosphate  (cytosol)
   Genes: gvh:HMPREF9231_0599

4. Udp-N-Acetylglucosamine Diphosphorylase, EC 2.7.7.23
   UTP + N-Acetyl-D-glucosamine1-phosphate <-> UDP-N-acetylglucosamine + PPi  (cytosol)
   Genes: gvh:HMPREF9231_0599

5. Phosphoenolpyruvate:Udp-N-Acetyl-D-Glucosamine 1-Carboxyvinyl-Transferase, EC 2.5.1.7
   UDP-N-acetylglucosamine + Phosphoenolpyruvate -> UDP-N-acetylglucosamine enolpyruvate + Phosphate  (cytosol)
   Genes: gvh:HMPREF9231_1225

6. UDP-N-acetylmuramate:NADP+ oxidoreductase, EC 1.1.1.158, 1.3.1.98
   UDP-MurNAc + NADP <-> UDP-N-acetylglucosamine enolpyruvate + NADPH + H+  (cytosol)
   Genes: gvh:HMPREF9231_0227

7. UDP-N-acetylmuramate:NADP+ oxidoreductase, EC 1.1.1.158, 1.3.1.98
   UDP-MurNAc + NAD <-> NADH + H+ + UDP-N-acetylglucosamine enolpyruvate  (cytosol)
   Genes: gvh:HMPREF9231_0227

8. D-Glucosamine-6-Phosphate Aminohydrolase (Ketol Isomerizing), EC 3.5.99.6
   H2O + D-Glucosamine phosphate <-> NH3 + 6-O-phosphonato-beta-D-fructofuranose  (cytosol)
   Genes: gvh:HMPREF9231_0060

9. Udp-4-Deoxy-4-Formamido-L-Arabinose:Undecaprenyl-Phosphate 4-Deoxy-4-Formamido-L-Arabinosyltransferase, EC 2.4.2.-, 2.7.8.30
   Undecaprenylphosphate + UDP-L-Ara4FN + H+ <-> Undecaprenyl phosphate alpha-L-Ara4FN + UDP  (cytosol)
   Genes: pmai:CF386_11325

10. N-Acetyl-D-glucosamine 6-phosphate 2-epimerase, EC 5.1.3.9
   N-Acetyl-D-glucosamine 6-phosphate <-> N-Acetylmannosamine 6-phosphate  (cytosol)
   Genes: gvg:HMPREF0421_20175

11. chitobiose N-acetylglucosaminohydrolase, EC 3.2.1.52
   Chitobiose + H2O <-> 2 N-Acetyl-beta-D-glucosamine  (cytosol)
   Genes: acel:acsn021_26320 or vig:BKP57_05100 or gdj:Gdia_1396

12. [1,4-(N-Acetyl-beta-D-glucosaminyl)]n glycanohydrolase, EC 3.2.1.14
   H2O <-> N-Acetyl-D-glucosaminide  (cytosol)
   Genes: roc:HF520_08005

13. [1,4-(N-Acetyl-beta-D-glucosaminyl)]n glycanohydrolase, EC 3.2.1.14
   H2O -> N-Acetyl-beta-D-glucosamine  (cytosol)
   Genes: roc:HF520_08005